mono-trans, poly-cis decaprenyl phosphate biosynthesis in an organism or community that the file does not name
Subsystem of Leptolyngbya_sp.O-77 (paromita98/RECONSTRUCTION-OF-GENOME-SCALE-METABOLIC-MODEL), a genome-scale metabolic model of an organism or community that the file does not name. It holds 4 reactions and 3 genes.

1. Isopentenyl-diphosphate delta3-delta2-isomerase (rxn00830_c0), EC 5.3.3.2
   Isopentenyldiphosphate ⇌ DMAPP  (cytosol)
   Genes: NZ_AP017367_1_1048203_1049228

2. Dimethylallyl-diphosphate:isopentenyl-diphosphate (rxn01213_c0), EC 2.5.1.1
   Isopentenyldiphosphate + DMAPP ⇌ PPi + H+ + Geranyldiphosphate  (cytosol)
   Genes: NZ_AP017367_1_1612841_1613728

3. Isopentenyl phosphate isomerase (rxn13773_c0), EC 5.3.3.2
   Isopentenyl phosphate ⇌ DMAP  (cytosol)
   Genes: NZ_AP017367_1_1048203_1049228

4. (2Z,6E)-farnesyl-diphosphate:isopentenyl-diphosphate farnesylcistransferase (adding 7 isopentenyl units) (rxn16106_c0), EC 2.5.1.86
   7 Isopentenyldiphosphate + (2Z,6E)-Farnesyl diphosphate → 7 PPi + 9 H+ + (2Z,6Z,10Z,14Z,18Z,22Z,26Z,30Z,34E)-Decaprenyl diphosphate  (cytosol)
   Genes: NZ_AP017367_1_781536_782249

Genes: NZ_AP017367_1_1048203_1049228, NZ_AP017367_1_1612841_1613728, NZ_AP017367_1_781536_782249